One subsystem of unknown_taxon_SEED_model (freiburgermsu/CommScores), a genome-scale metabolic model of an organism or community that the file does not name: 7 reactions and 8 genes.
The model file names no subsystems; reactions are grouped by the subsystem or pathway that their identifiers have in BiGG, VMH, KEGG or MetaCyc, so a group may be only a fragment of its pathway.

reaction | equation | compartment | EC | gene rule | PMID
(2S,3S)-3-hydroxy-2-methylbutanoyl-CoA:NAD+ oxidoreductase | NAD + 2-methyl-3-hydroxy-butyryl-CoA <-> NADH + H+ + 2-Methylacetoacetyl-CoA | cytosol | 1.1.1.178, 1.1.1.35 | BI_S3_assembly.RAST.CDS.4280 or BI_S3_assembly.RAST.CDS.4295 | -
acetyl CoA propanoyl CoA 2 C acetyltransferase | Acetyl-CoA + Propionyl-CoA <-> CoA + 2-Methylacetoacetyl-CoA | cytosol | 2.3.1.16, 2.3.1.9 | BI_S3_assembly.RAST.CDS.4279 or BI_S3_assembly.RAST.CDS.4279_mRNA or BI_S3_assembly.RAST.CDS.4294 or BI_S3_assembly.RAST.CDS.4294_mRNA | -
L-Isoleucine:2-oxoglutarate aminotransferase | 2-Oxoglutarate + L-Isoleucine <-> L-Glutamate + 3MOP | cytosol | 2.6.1.42 | BI_S3_assembly.RAST.CDS.4204 or BI_S3_assembly.RAST.CDS.4204_mRNA | -
L-Valine:2-oxoglutarate aminotransferase | 2-Oxoglutarate + L-Valine <-> L-Glutamate + 3-Methyl-2-oxobutanoate | cytosol | 2.6.1.42, 2.6.1.6 | BI_S3_assembly.RAST.CDS.4204 or BI_S3_assembly.RAST.CDS.4204_mRNA | -
L-Leucine:2-oxoglutarate aminotransferase | 2-Oxoglutarate + L-Leucine <-> L-Glutamate + 4MOP | cytosol | 2.6.1.42, 2.6.1.6, 2.6.1.67 | BI_S3_assembly.RAST.CDS.4204 or BI_S3_assembly.RAST.CDS.4204_mRNA | -
(S)-3-Hydroxyisobutyryl-CoA hydro-lyase | H2O + Methacrylyl-CoA <-> (S)-3-Hydroxyisobutyryl-CoA | cytosol | 4.2.1.17 | BI_S3_assembly.RAST.CDS.4280 or BI_S3_assembly.RAST.CDS.4295 | -
(2S,3S)-3-Hydroxy-2-methylbutanoyl-CoA hydro-liase | 2-methyl-3-hydroxy-butyryl-CoA <-> H2O + Tiglyl-CoA | cytosol | 4.2.1.17 | BI_S3_assembly.RAST.CDS.4280 or BI_S3_assembly.RAST.CDS.4295 | -

Genes: BI_S3_assembly.RAST.CDS.4280, BI_S3_assembly.RAST.CDS.4295, BI_S3_assembly.RAST.CDS.4204, BI_S3_assembly.RAST.CDS.4204_mRNA, BI_S3_assembly.RAST.CDS.4279, BI_S3_assembly.RAST.CDS.4279_mRNA, BI_S3_assembly.RAST.CDS.4294, BI_S3_assembly.RAST.CDS.4294_mRNA

Subsystem: Valine, leucine and isoleucine degradation